One subsystem of BF (cumbof/muODE), a genome-scale metabolic model of an organism or community that the file does not name: 23 reactions and 6 genes.

1. ATP:acetate phosphotransferase, EC 2.7.2.1
   ATP + Acetate <-> ADP + Acetylphosphate  (cytosol)
   Genes: CR626927_1_2135 or CR626927_1_403

2. acetyl-CoA:phosphate acetyltransferase, EC 2.3.1.8
   Phosphate + Acetyl-CoA <-> CoA + Acetylphosphate  (cytosol)
   Genes: CR626927_1_402

3. Ethanol:NAD+ oxidoreductase, EC 1.1.1.1
   NAD + Ethanol <-> H+ + NADH + Acetaldehyde  (cytosol)
   Genes: CR626927_1_203

4. acetaldehyde:NAD+ oxidoreductase (CoA-acetylating), EC 1.2.1.10
   NAD + CoA + Acetaldehyde <-> H+ + NADH + Acetyl-CoA  (cytosol)

5. Glycerol:NAD+ oxidoreductase, EC 1.1.1.21
   NAD + Glycerol <-> H+ + NADH + D-Glyceraldehyde  (cytosol)
   Genes: CR626927_1_203 or CR626927_1_2035 or CR626927_1_722

6. butanal:NAD+ oxidoreductase (CoA-acylating), EC 1.2.1.10
   NAD + CoA + Butanal <-> H+ + NADH + Butyryl-CoA  (cytosol)

7. ATP:propanoate phosphotransferase, EC 2.7.2.15, 2.7.2.1
   ATP + Propionate <-> ADP + Propionyl phosphate  (cytosol)
   Genes: CR626927_1_2135 or CR626927_1_403

8. Retinol:NAD+ oxidoreductase, EC 1.1.1.1
   NAD + Retinol <-> H+ + NADH + Retinal  (cytosol)
   Genes: CR626927_1_203

9. (R)-Mevalonate:NAD+ oxidoreductase, EC 1.1.1.1
   NADH + Mevaldate -> NAD + Mevalonic acid  (cytosol)
   Genes: CR626927_1_203

10. Propane-1,3-diol:NAD+ 1-oxidoreductase, EC 1.1.1.202
   H+ + NADH + Propanal <-> NAD + Optal  (cytosol)
   Genes: CR626927_1_203

11. Phenylethylalcohol:NAD+ oxidoreductase, EC 1.1.1.1
   NAD + 2-phenylethanol <-> H+ + NADH + alpha-Tolualdehyde  (cytosol)
   Genes: CR626927_1_203

12. 4-Hydroxyphenylethanol:NAD+ oxidoreductase, EC 1.1.1.1
   NAD + Tyrosol <-> H+ + NADH + 4-Hydroxyphenylacetaldehyde  (cytosol)
   Genes: CR626927_1_203

13. rxn03282, EC 1.1.1.1
   NAD + 5beta-Cholestane-3alpha,7alpha,26-triol <-> H+ + NADH + 3alpha,7alpha-Dihydroxy-5beta-cholestan-26-al  (cytosol)
   Genes: CR626927_1_203

14. 3,4-Dihydroxyphenylethyleneglycol:NAD+ oxidoreductase, EC 1.1.1.1
   NAD + 3,4-Dihydroxyphenylethyleneglycol <-> H+ + NADH + 3,4-Dihydroxymandelaldehyde  (cytosol)
   Genes: CR626927_1_203

15. 3-Methylbutanol:NAD(P) oxidoreductase, EC 1.1.1.1
   NAD + Isoamyl alcohol <-> H+ + NADH + 3-Methylbutanal  (cytosol)
   Genes: CR626927_1_203

16. 1-hydroxymethylnaphthalene:NAD+ oxidoreductase, EC 1.1.1.1
   NAD + 1-Naphthalenemethanol <-> H+ + NADH + 1-Naphthaldehyde  (cytosol)
   Genes: CR626927_1_203

17. (2-naphthyl)methanol:NAD+ oxidoreductase, EC 1.1.1.1
   NAD + (2-Naphthyl)methanol <-> H+ + NADH + 2-Naphthaldehyde  (cytosol)
   Genes: CR626927_1_203

18. Trichloroethanol:NAD+ oxidoreductase, EC 1.1.1.1
   H+ + NADH + Chloral hydrate -> H2O + NAD + Trichloroethanol  (cytosol)
   Genes: CR626927_1_203

19. alcophosphamide:NAD+ oxidoreductase, EC 1.1.1.1
   H+ + NADH + Aldophosphamide <-> NAD + Alcophosphamide  (cytosol)
   Genes: CR626927_1_203

20. 2-phenyl-1,3-propanediol monocarbamate:NAD+ oxidoreductase, EC 1.1.1.1
   NAD + 2-Phenyl-1,3-propanediol monocarbamate <-> H+ + NADH + 3-Carbamoyl-2-phenylpropionaldehyde  (cytosol)
   Genes: CR626927_1_203

21. 4-hydroxy-5-phenyltetrahydro-1,3-oxazin-2-one:NAD+ oxidoreductase, EC 1.1.1.1
   NAD + 4-Hydroxy-5-phenyltetrahydro-1,3-oxazin-2-one <-> H+ + NADH + 5-Phenyl-1,3-oxazinane-2,4-dione  (cytosol)
   Genes: CR626927_1_203

22. trans-3-Chloro-2-propene-1-ol:NAD+ oxidoreductase, EC 1.1.1.1
   NAD + trans-3-Chloro-2-propene-1-ol <-> H+ + NADH + 3-Chloroallyl aldehyde  (cytosol)
   Genes: CR626927_1_203

23. cis-3-Chloro-2-propene-1-ol:NAD+ oxidoreductase, EC 1.1.1.1
   NAD + cis-3-Chloro-2-propene-1-ol <-> H+ + NADH + cis-3-Chloroallyl aldehyde  (cytosol)
   Genes: CR626927_1_203

Subsystem: ethanolamine utilization